Porphyrin Metabolism in Mycobacterium tuberculosis H37Rv
Subsystem of iNJ661v_SBML_xml (Fxe/biomodels), a genome-scale metabolic model of Mycobacterium tuberculosis H37Rv. It holds 26 reactions and 22 genes.

reaction | equation | compartment | EC | gene rule | PMID
ADCYRS: adenosylcobyric acid synthase glutamine hydrolysing | Adenosyl-cobyrinate-diamide + 4 ATP + 4 L-Glutamine + 4 H2O => adenosyl-cobyric-acid + 4 ADP + 4 L-Glutamate + 4 H + 4 Phosphate | cytoplasm | 6.3.5.10 | cobB or (cobQ1 and cobQ2) | -
ADCPS2: adenosylcobinamide phosphate synthase | adenosyl-cobyric-acid + D-1-Aminopropan-2-ol-O-phosphate + ATP => Adenosyl-cobinamide-phosphate + ADP + H + Phosphate | cytoplasm | 6.3.1.10 | cobU or cobD | -
ADOCBLS: Adenosylcobalamin 5 phosphate synthase | Adenosine-GDP-cobinamide + N1-alpha-D-ribosyl-5-6-dimethylbenzimidazole => Adenosylcobalamin + GMP + H | cytoplasm | 2.7.8.26 | cobS | -
CBLAT: cob I alamin adenosyltransferase | ATP + Cob-I-alamin + H <=> Adenosylcobalamin + Inorganic-triphosphate | cytoplasm | 2.5.1.17 | cobO | -
CBIAT: Cobinamide adenyltransferase | ATP + Cobinamide + H <=> Adenosyl-cobinamide + Inorganic-triphosphate | cytoplasm | 2.5.1.17 | cobO | -
ADOCBIK: Adenosyl cobinamide kinase | Adenosyl-cobinamide + ATP => Adenosyl-cobinamide-phosphate + ADP + H | cytoplasm | 2.7.1.156 | cobU | -
COCHL: cobaltochelatase | ATP + Co2 + H2O + Hydrogenobyrinate-a-c-diamide => ADP + Cob-II-yrinate-a-c-diamide + 2 H + Phosphate | cytoplasm | 6.6.1.2 | cobN | -
CPC2MT: precorrin 2 C20 methyltransferase | S-Adenosyl-L-methionine + cobalt-precorrin-2 => S-Adenosyl-L-homocysteine + cobalt-precorrin-3 + H | cytoplasm | 2.1.1.151 | cobIJ | -
CPC3MT: precorrin 3B C17 methyltransferase | S-Adenosyl-L-methionine + cobalt-precorrin-3 => S-Adenosyl-L-homocysteine + cobalt-precorrin-4 | cytoplasm | 2.1.1.131 | cobIJ | -
CPC4MT: precorrin 4 C11 methyltransferase | S-Adenosyl-L-methionine + cobalt-precorrin-4 => S-Adenosyl-L-homocysteine + cobalt-precorrin-5 + H | cytoplasm | 2.1.1.133 | cobM | -
CPC6R: precorrin 6A reductase | cobalt-precorrin-6 + H + Nicotinamide-adenine-dinucleotide-phosphate-reduced => cobalt-dihydro-precorrin-6 + Nicotinamide-adenine-dinucleotide-phosphate | cytoplasm | 1.3.1.54 | cobK | -
CPC6MT: precorrin 6Y C5 15 methyltransferase decarboxylating | 2 S-Adenosyl-L-methionine + cobalt-dihydro-precorrin-6 => 2 S-Adenosyl-L-homocysteine + CO2 + cobalt-precorrin-8 + H | cytoplasm | 2.1.1.132 | cobL | -
CPC8MM: precorrin 8X methylmutase | cobalt-precorrin-8 <=> Cobyrinate | cytoplasm | 5.4.99.60 | cobH | -
G1SATi: glutamate 1 semialdehyde aminotransferase | L-Glutamate-1-semialdehyde => 5-Amino-4-oxopentanoate | cytoplasm | - | hemL | -
PPBNGS: porphobilinogen synthase | 2 5-Amino-4-oxopentanoate => 2 H2O + H + Porphobilinogen | cytoplasm | 4.2.1.24 | hemB | -
HMBS: hydroxymethylbilane synthase | H2O + 4 Porphobilinogen => Hydroxymethylbilane + 4 Ammonium | cytoplasm | 2.5.1.61, 4.3.1.8 | hemC | -
UPP3S: uroporphyrinogen III synthase | Hydroxymethylbilane => H2O + Uroporphyrinogen-III | cytoplasm | 4.2.1.75 | hemD | -
UPP3MT: uroporphyrinogen methyltransferase | 2 S-Adenosyl-L-methionine + Uroporphyrinogen-III => 2 S-Adenosyl-L-homocysteine + dihydrosirohydrochlorin + H | cytoplasm | 2.1.1.107 | cysG | -
UPPDC1: uroporphyrinogen decarboxylase uroporphyrinogen III | 4 H + Uroporphyrinogen-III => 4 CO2 + Coproporphyrinogen-III | cytoplasm | 4.1.1.37 | hemE | -
CPPPGO: coproporphyrinogen oxidase O2 required | Coproporphyrinogen-III + 2 H + O2 => 2 CO2 + 2 H2O + Protoporphyrinogen-IX | cytoplasm | 1.3.3.3 | hemN | -
PPPGO: protoporphyrinogen oxidase aerobic | 1.5 O2 + Protoporphyrinogen-IX => 3 H2O + Protoporphyrin | cytoplasm | 1.3.3.4 | hemY | -
FCLT: Ferrochelatase | Fe2 + Protoporphyrin => 2 H + Protoheme | cytoplasm | 4.99.1.1 | hemZ | -
FCLT2: Ferrochelatase | Iron-II-mycobactin-T + Protoporphyrin => 2 H + mycobactin-T + Protoheme | cytoplasm | - | - | -
SHCHF: sirohydrochlorin ferrochetalase | Fe2 + sirohydrochlorin => 3 H + Siroheme | cytoplasm | 4.99.1.4 | cysG | -
SHCHF3: sirohydrochlorin ferrochetalase mycobactin | Iron-II-mycobactin-T + sirohydrochlorin => 3 H + mycobactin-T + Siroheme | cytoplasm | - | - | -
UPPDC2: uroporphyrinogen decarboxylase uroporphyrinogen I | 4 H + Uroporphyrinogen-I => 4 CO2 + Coproporphyrinogen-I | cytoplasm | 4.1.1.37 | hemE | -

Genes: cobU, cobD, cobB, cobQ1, cobQ2, cobS, cobO, cobN, cobIJ, cobM, cobL, cobK, cobH, hemN, hemZ, hemL, hemC, hemB, hemY, cysG, hemD, hemE